Reactions with no subsystem in an organism or community that the file does not name (part 2 of 2)
Subsystem of ecoli_rdeFBA2 (YannickDuport/rdeFBA-Variability), a genome-scale metabolic model of an organism or community that the file does not name. It holds 215 reactions and 135 genes.

147. T_MDHR
   312 amino acid + 936 Adenosine triphosphate -> Malate dehydrogenase + 312 Adenosine monophosphate + 312 Pyrophosphate + 624 Adenosine diphosphate + 624 Phosphate (inorganic)  (cytosol)
   Genes: rplA, rplB, rplC, rplD, rplE, rplF, rplI, rplJ, rplK, rplL, rplM, rplN, rplO, rplP, rplQ, rplR, rplS, rplT, rplU, rplV, rplW, rplX, rplY, rpmA, rpmB, rpmC, rpmD, rpmE, rpmF, rpmG, rpmH, rpmI, rpmJ, rpsA, rpsB, rpsC, rpsD, rpsE, rpsF, rpsG, rpsH, rpsI, rpsJ, rpsK, rpsL, rpsM, rpsN, rpsO, rpsP, rpsQ, rpsR, rpsS, rpsT, rpsU_R

148. T_NDH
   434 amino acid + 1302 Adenosine triphosphate -> NADH dehydrogenase II + 434 Adenosine monophosphate + 434 Pyrophosphate + 868 Adenosine diphosphate + 868 Phosphate (inorganic)  (cytosol)
   Genes: rplA, rplB, rplC, rplD, rplE, rplF, rplI, rplJ, rplK, rplL, rplM, rplN, rplO, rplP, rplQ, rplR, rplS, rplT, rplU, rplV, rplW, rplX, rplY, rpmA, rpmB, rpmC, rpmD, rpmE, rpmF, rpmG, rpmH, rpmI, rpmJ, rpsA, rpsB, rpsC, rpsD, rpsE, rpsF, rpsG, rpsH, rpsI, rpsJ, rpsK, rpsL, rpsM, rpsN, rpsO, rpsP, rpsQ, rpsR, rpsS, rpsT, rpsU_R

149. T_NUOA
   4282 amino acid + 12846 Adenosine triphosphate -> NADH dehydrogenase I + 4282 Adenosine monophosphate + 4282 Pyrophosphate + 8564 Adenosine diphosphate + 8564 Phosphate (inorganic)  (cytosol)
   Genes: rplA, rplB, rplC, rplD, rplE, rplF, rplI, rplJ, rplK, rplL, rplM, rplN, rplO, rplP, rplQ, rplR, rplS, rplT, rplU, rplV, rplW, rplX, rplY, rpmA, rpmB, rpmC, rpmD, rpmE, rpmF, rpmG, rpmH, rpmI, rpmJ, rpsA, rpsB, rpsC, rpsD, rpsE, rpsF, rpsG, rpsH, rpsI, rpsJ, rpsK, rpsL, rpsM, rpsN, rpsO, rpsP, rpsQ, rpsR, rpsS, rpsT, rpsU_R

150. T_PCKA
   540 amino acid + 1620 Adenosine triphosphate -> Phosphoenolpyruvate carboxykinase + 540 Adenosine monophosphate + 540 Pyrophosphate + 1080 Adenosine diphosphate + 1080 Phosphate (inorganic)  (cytosol)
   Genes: rplA, rplB, rplC, rplD, rplE, rplF, rplI, rplJ, rplK, rplL, rplM, rplN, rplO, rplP, rplQ, rplR, rplS, rplT, rplU, rplV, rplW, rplX, rplY, rpmA, rpmB, rpmC, rpmD, rpmE, rpmF, rpmG, rpmH, rpmI, rpmJ, rpsA, rpsB, rpsC, rpsD, rpsE, rpsF, rpsG, rpsH, rpsI, rpsJ, rpsK, rpsL, rpsM, rpsN, rpsO, rpsP, rpsQ, rpsR, rpsS, rpsT, rpsU_R

151. T_PFKA
   320 amino acid + 960 Adenosine triphosphate -> Phosphofructokinase + 320 Adenosine monophosphate + 320 Pyrophosphate + 640 Adenosine diphosphate + 640 Phosphate (inorganic)  (cytosol)
   Genes: rplA, rplB, rplC, rplD, rplE, rplF, rplI, rplJ, rplK, rplL, rplM, rplN, rplO, rplP, rplQ, rplR, rplS, rplT, rplU, rplV, rplW, rplX, rplY, rpmA, rpmB, rpmC, rpmD, rpmE, rpmF, rpmG, rpmH, rpmI, rpmJ, rpsA, rpsB, rpsC, rpsD, rpsE, rpsF, rpsG, rpsH, rpsI, rpsJ, rpsK, rpsL, rpsM, rpsN, rpsO, rpsP, rpsQ, rpsR, rpsS, rpsT, rpsU_R

152. T_PFKB
   309 amino acid + 927 Adenosine triphosphate -> Phosphofructokinase B + 309 Adenosine monophosphate + 309 Pyrophosphate + 618 Adenosine diphosphate + 618 Phosphate (inorganic)  (cytosol)
   Genes: rplA, rplB, rplC, rplD, rplE, rplF, rplI, rplJ, rplK, rplL, rplM, rplN, rplO, rplP, rplQ, rplR, rplS, rplT, rplU, rplV, rplW, rplX, rplY, rpmA, rpmB, rpmC, rpmD, rpmE, rpmF, rpmG, rpmH, rpmI, rpmJ, rpsA, rpsB, rpsC, rpsD, rpsE, rpsF, rpsG, rpsH, rpsI, rpsJ, rpsK, rpsL, rpsM, rpsN, rpsO, rpsP, rpsQ, rpsR, rpsS, rpsT, rpsU_R

153. T_PFLA
   1006 amino acid + 3018 Adenosine triphosphate -> Pyruvate formate lyase 1 + 1006 Adenosine monophosphate + 1006 Pyrophosphate + 2012 Adenosine diphosphate + 2012 Phosphate (inorganic)  (cytosol)
   Genes: rplA, rplB, rplC, rplD, rplE, rplF, rplI, rplJ, rplK, rplL, rplM, rplN, rplO, rplP, rplQ, rplR, rplS, rplT, rplU, rplV, rplW, rplX, rplY, rpmA, rpmB, rpmC, rpmD, rpmE, rpmF, rpmG, rpmH, rpmI, rpmJ, rpsA, rpsB, rpsC, rpsD, rpsE, rpsF, rpsG, rpsH, rpsI, rpsJ, rpsK, rpsL, rpsM, rpsN, rpsO, rpsP, rpsQ, rpsR, rpsS, rpsT, rpsU_R

154. T_PFLC
   1057 amino acid + 3171 Adenosine triphosphate -> Pyruvate formate lyase 2 + 1057 Adenosine monophosphate + 1057 Pyrophosphate + 2114 Adenosine diphosphate + 2114 Phosphate (inorganic)  (cytosol)
   Genes: rplA, rplB, rplC, rplD, rplE, rplF, rplI, rplJ, rplK, rplL, rplM, rplN, rplO, rplP, rplQ, rplR, rplS, rplT, rplU, rplV, rplW, rplX, rplY, rpmA, rpmB, rpmC, rpmD, rpmE, rpmF, rpmG, rpmH, rpmI, rpmJ, rpsA, rpsB, rpsC, rpsD, rpsE, rpsF, rpsG, rpsH, rpsI, rpsJ, rpsK, rpsL, rpsM, rpsN, rpsO, rpsP, rpsQ, rpsR, rpsS, rpsT, rpsU_R

155. T_PGIR
   549 amino acid + 1647 Adenosine triphosphate -> Phosphoglucose isomerase + 549 Adenosine monophosphate + 549 Pyrophosphate + 1098 Adenosine diphosphate + 1098 Phosphate (inorganic)  (cytosol)
   Genes: rplA, rplB, rplC, rplD, rplE, rplF, rplI, rplJ, rplK, rplL, rplM, rplN, rplO, rplP, rplQ, rplR, rplS, rplT, rplU, rplV, rplW, rplX, rplY, rpmA, rpmB, rpmC, rpmD, rpmE, rpmF, rpmG, rpmH, rpmI, rpmJ, rpsA, rpsB, rpsC, rpsD, rpsE, rpsF, rpsG, rpsH, rpsI, rpsJ, rpsK, rpsL, rpsM, rpsN, rpsO, rpsP, rpsQ, rpsR, rpsS, rpsT, rpsU_R

156. T_PGKR
   387 amino acid + 1161 Adenosine triphosphate -> Phosphoglycerate kinase + 387 Adenosine monophosphate + 387 Pyrophosphate + 774 Adenosine diphosphate + 774 Phosphate (inorganic)  (cytosol)
   Genes: rplA, rplB, rplC, rplD, rplE, rplF, rplI, rplJ, rplK, rplL, rplM, rplN, rplO, rplP, rplQ, rplR, rplS, rplT, rplU, rplV, rplW, rplX, rplY, rpmA, rpmB, rpmC, rpmD, rpmE, rpmF, rpmG, rpmH, rpmI, rpmJ, rpsA, rpsB, rpsC, rpsD, rpsE, rpsF, rpsG, rpsH, rpsI, rpsJ, rpsK, rpsL, rpsM, rpsN, rpsO, rpsP, rpsQ, rpsR, rpsS, rpsT, rpsU_R

157. T_PGL
   331 amino acid + 993 Adenosine triphosphate -> 6-Phosphogluconolactonase + 331 Adenosine monophosphate + 331 Pyrophosphate + 662 Adenosine diphosphate + 662 Phosphate (inorganic)  (cytosol)
   Genes: rplA, rplB, rplC, rplD, rplE, rplF, rplI, rplJ, rplK, rplL, rplM, rplN, rplO, rplP, rplQ, rplR, rplS, rplT, rplU, rplV, rplW, rplX, rplY, rpmA, rpmB, rpmC, rpmD, rpmE, rpmF, rpmG, rpmH, rpmI, rpmJ, rpsA, rpsB, rpsC, rpsD, rpsE, rpsF, rpsG, rpsH, rpsI, rpsJ, rpsK, rpsL, rpsM, rpsN, rpsO, rpsP, rpsQ, rpsR, rpsS, rpsT, rpsU_R

158. T_PGMR
   546 amino acid + 1638 Adenosine triphosphate -> Phosphoglucomutase + 546 Adenosine monophosphate + 546 Pyrophosphate + 1092 Adenosine diphosphate + 1092 Phosphate (inorganic)  (cytosol)
   Genes: rplA, rplB, rplC, rplD, rplE, rplF, rplI, rplJ, rplK, rplL, rplM, rplN, rplO, rplP, rplQ, rplR, rplS, rplT, rplU, rplV, rplW, rplX, rplY, rpmA, rpmB, rpmC, rpmD, rpmE, rpmF, rpmG, rpmH, rpmI, rpmJ, rpsA, rpsB, rpsC, rpsD, rpsE, rpsF, rpsG, rpsH, rpsI, rpsJ, rpsK, rpsL, rpsM, rpsN, rpsO, rpsP, rpsQ, rpsR, rpsS, rpsT, rpsU_R

159. T_PNTA1
   972 amino acid + 2916 Adenosine triphosphate -> Pyridine nucleotide transhydrogenase + 972 Adenosine monophosphate + 972 Pyrophosphate + 1944 Adenosine diphosphate + 1944 Phosphate (inorganic)  (cytosol)
   Genes: rplA, rplB, rplC, rplD, rplE, rplF, rplI, rplJ, rplK, rplL, rplM, rplN, rplO, rplP, rplQ, rplR, rplS, rplT, rplU, rplV, rplW, rplX, rplY, rpmA, rpmB, rpmC, rpmD, rpmE, rpmF, rpmG, rpmH, rpmI, rpmJ, rpsA, rpsB, rpsC, rpsD, rpsE, rpsF, rpsG, rpsH, rpsI, rpsJ, rpsK, rpsL, rpsM, rpsN, rpsO, rpsP, rpsQ, rpsR, rpsS, rpsT, rpsU_R

160. T_PNTA2
   972 amino acid + 2916 Adenosine triphosphate -> Pyridine nucleotide transhydrogenase + 972 Adenosine monophosphate + 972 Pyrophosphate + 1944 Adenosine diphosphate + 1944 Phosphate (inorganic)  (cytosol)
   Genes: rplA, rplB, rplC, rplD, rplE, rplF, rplI, rplJ, rplK, rplL, rplM, rplN, rplO, rplP, rplQ, rplR, rplS, rplT, rplU, rplV, rplW, rplX, rplY, rpmA, rpmB, rpmC, rpmD, rpmE, rpmF, rpmG, rpmH, rpmI, rpmJ, rpsA, rpsB, rpsC, rpsD, rpsE, rpsF, rpsG, rpsH, rpsI, rpsJ, rpsK, rpsL, rpsM, rpsN, rpsO, rpsP, rpsQ, rpsR, rpsS, rpsT, rpsU_R

161. T_PPA
   176 amino acid + 528 Adenosine triphosphate -> Inorganic pyrophosphatase + 176 Adenosine monophosphate + 176 Pyrophosphate + 352 Adenosine diphosphate + 352 Phosphate (inorganic)  (cytosol)
   Genes: rplA, rplB, rplC, rplD, rplE, rplF, rplI, rplJ, rplK, rplL, rplM, rplN, rplO, rplP, rplQ, rplR, rplS, rplT, rplU, rplV, rplW, rplX, rplY, rpmA, rpmB, rpmC, rpmD, rpmE, rpmF, rpmG, rpmH, rpmI, rpmJ, rpsA, rpsB, rpsC, rpsD, rpsE, rpsF, rpsG, rpsH, rpsI, rpsJ, rpsK, rpsL, rpsM, rpsN, rpsO, rpsP, rpsQ, rpsR, rpsS, rpsT, rpsU_R

162. T_PPC
   883 amino acid + 2649 Adenosine triphosphate -> Phosphoenolpyruvate carboxylase + 883 Adenosine monophosphate + 883 Pyrophosphate + 1766 Adenosine diphosphate + 1766 Phosphate (inorganic)  (cytosol)
   Genes: rplA, rplB, rplC, rplD, rplE, rplF, rplI, rplJ, rplK, rplL, rplM, rplN, rplO, rplP, rplQ, rplR, rplS, rplT, rplU, rplV, rplW, rplX, rplY, rpmA, rpmB, rpmC, rpmD, rpmE, rpmF, rpmG, rpmH, rpmI, rpmJ, rpsA, rpsB, rpsC, rpsD, rpsE, rpsF, rpsG, rpsH, rpsI, rpsJ, rpsK, rpsL, rpsM, rpsN, rpsO, rpsP, rpsQ, rpsR, rpsS, rpsT, rpsU_R

163. T_PPSA
   792 amino acid + 2376 Adenosine triphosphate -> Phosphoenolpyruvate synthase + 792 Adenosine monophosphate + 792 Pyrophosphate + 1584 Adenosine diphosphate + 1584 Phosphate (inorganic)  (cytosol)
   Genes: rplA, rplB, rplC, rplD, rplE, rplF, rplI, rplJ, rplK, rplL, rplM, rplN, rplO, rplP, rplQ, rplR, rplS, rplT, rplU, rplV, rplW, rplX, rplY, rpmA, rpmB, rpmC, rpmD, rpmE, rpmF, rpmG, rpmH, rpmI, rpmJ, rpsA, rpsB, rpsC, rpsD, rpsE, rpsF, rpsG, rpsH, rpsI, rpsJ, rpsK, rpsL, rpsM, rpsN, rpsO, rpsP, rpsQ, rpsR, rpsS, rpsT, rpsU_R

164. T_PTAR
   714 amino acid + 2142 Adenosine triphosphate -> Phosphotransacetylase + 714 Adenosine monophosphate + 714 Pyrophosphate + 1428 Adenosine diphosphate + 1428 Phosphate (inorganic)  (cytosol)
   Genes: rplA, rplB, rplC, rplD, rplE, rplF, rplI, rplJ, rplK, rplL, rplM, rplN, rplO, rplP, rplQ, rplR, rplS, rplT, rplU, rplV, rplW, rplX, rplY, rpmA, rpmB, rpmC, rpmD, rpmE, rpmF, rpmG, rpmH, rpmI, rpmJ, rpsA, rpsB, rpsC, rpsD, rpsE, rpsF, rpsG, rpsH, rpsI, rpsJ, rpsK, rpsL, rpsM, rpsN, rpsO, rpsP, rpsQ, rpsR, rpsS, rpsT, rpsU_R

165. T_PYKA
   480 amino acid + 1440 Adenosine triphosphate -> Pyruvate Kinase II + 480 Adenosine monophosphate + 480 Pyrophosphate + 960 Adenosine diphosphate + 960 Phosphate (inorganic)  (cytosol)
   Genes: rplA, rplB, rplC, rplD, rplE, rplF, rplI, rplJ, rplK, rplL, rplM, rplN, rplO, rplP, rplQ, rplR, rplS, rplT, rplU, rplV, rplW, rplX, rplY, rpmA, rpmB, rpmC, rpmD, rpmE, rpmF, rpmG, rpmH, rpmI, rpmJ, rpsA, rpsB, rpsC, rpsD, rpsE, rpsF, rpsG, rpsH, rpsI, rpsJ, rpsK, rpsL, rpsM, rpsN, rpsO, rpsP, rpsQ, rpsR, rpsS, rpsT, rpsU_R

166. T_PYKF
   470 amino acid + 1410 Adenosine triphosphate -> Pyruvate Kinase I + 470 Adenosine monophosphate + 470 Pyrophosphate + 940 Adenosine diphosphate + 940 Phosphate (inorganic)  (cytosol)
   Genes: rplA, rplB, rplC, rplD, rplE, rplF, rplI, rplJ, rplK, rplL, rplM, rplN, rplO, rplP, rplQ, rplR, rplS, rplT, rplU, rplV, rplW, rplX, rplY, rpmA, rpmB, rpmC, rpmD, rpmE, rpmF, rpmG, rpmH, rpmI, rpmJ, rpsA, rpsB, rpsC, rpsD, rpsE, rpsF, rpsG, rpsH, rpsI, rpsJ, rpsK, rpsL, rpsM, rpsN, rpsO, rpsP, rpsQ, rpsR, rpsS, rpsT, rpsU_R

167. T_RBSK
   309 amino acid + 927 Adenosine triphosphate -> Ribokinase + 309 Adenosine monophosphate + 309 Pyrophosphate + 618 Adenosine diphosphate + 618 Phosphate (inorganic)  (cytosol)
   Genes: rplA, rplB, rplC, rplD, rplE, rplF, rplI, rplJ, rplK, rplL, rplM, rplN, rplO, rplP, rplQ, rplR, rplS, rplT, rplU, rplV, rplW, rplX, rplY, rpmA, rpmB, rpmC, rpmD, rpmE, rpmF, rpmG, rpmH, rpmI, rpmJ, rpsA, rpsB, rpsC, rpsD, rpsE, rpsF, rpsG, rpsH, rpsI, rpsJ, rpsK, rpsL, rpsM, rpsN, rpsO, rpsP, rpsQ, rpsR, rpsS, rpsT, rpsU_R

168. T_RPER
   225 amino acid + 675 Adenosine triphosphate -> Ribulose phosphate 3-epimerase + 225 Adenosine monophosphate + 225 Pyrophosphate + 450 Adenosine diphosphate + 450 Phosphate (inorganic)  (cytosol)
   Genes: rplA, rplB, rplC, rplD, rplE, rplF, rplI, rplJ, rplK, rplL, rplM, rplN, rplO, rplP, rplQ, rplR, rplS, rplT, rplU, rplV, rplW, rplX, rplY, rpmA, rpmB, rpmC, rpmD, rpmE, rpmF, rpmG, rpmH, rpmI, rpmJ, rpsA, rpsB, rpsC, rpsD, rpsE, rpsF, rpsG, rpsH, rpsI, rpsJ, rpsK, rpsL, rpsM, rpsN, rpsO, rpsP, rpsQ, rpsR, rpsS, rpsT, rpsU_R

169. T_RPIAR
   219 amino acid + 657 Adenosine triphosphate -> Ribose-5-phosphate isomerase A + 219 Adenosine monophosphate + 219 Pyrophosphate + 438 Adenosine diphosphate + 438 Phosphate (inorganic)  (cytosol)
   Genes: rplA, rplB, rplC, rplD, rplE, rplF, rplI, rplJ, rplK, rplL, rplM, rplN, rplO, rplP, rplQ, rplR, rplS, rplT, rplU, rplV, rplW, rplX, rplY, rpmA, rpmB, rpmC, rpmD, rpmE, rpmF, rpmG, rpmH, rpmI, rpmJ, rpsA, rpsB, rpsC, rpsD, rpsE, rpsF, rpsG, rpsH, rpsI, rpsJ, rpsK, rpsL, rpsM, rpsN, rpsO, rpsP, rpsQ, rpsR, rpsS, rpsT, rpsU_R

170. T_RPIBR
   149 amino acid + 447 Adenosine triphosphate -> Ribose-5-phosphate isomerase B + 149 Adenosine monophosphate + 149 Pyrophosphate + 298 Adenosine diphosphate + 298 Phosphate (inorganic)  (cytosol)
   Genes: rplA, rplB, rplC, rplD, rplE, rplF, rplI, rplJ, rplK, rplL, rplM, rplN, rplO, rplP, rplQ, rplR, rplS, rplT, rplU, rplV, rplW, rplX, rplY, rpmA, rpmB, rpmC, rpmD, rpmE, rpmF, rpmG, rpmH, rpmI, rpmJ, rpsA, rpsB, rpsC, rpsD, rpsE, rpsF, rpsG, rpsH, rpsI, rpsJ, rpsK, rpsL, rpsM, rpsN, rpsO, rpsP, rpsQ, rpsR, rpsS, rpsT, rpsU_R

171. T_SDHA1
   1070 amino acid + 3210 Adenosine triphosphate -> Succinate dehydrogenase + 1070 Adenosine monophosphate + 1070 Pyrophosphate + 2140 Adenosine diphosphate + 2140 Phosphate (inorganic)  (cytosol)
   Genes: rplA, rplB, rplC, rplD, rplE, rplF, rplI, rplJ, rplK, rplL, rplM, rplN, rplO, rplP, rplQ, rplR, rplS, rplT, rplU, rplV, rplW, rplX, rplY, rpmA, rpmB, rpmC, rpmD, rpmE, rpmF, rpmG, rpmH, rpmI, rpmJ, rpsA, rpsB, rpsC, rpsD, rpsE, rpsF, rpsG, rpsH, rpsI, rpsJ, rpsK, rpsL, rpsM, rpsN, rpsO, rpsP, rpsQ, rpsR, rpsS, rpsT, rpsU_R

172. T_SDHA2
   1070 amino acid + 3210 Adenosine triphosphate -> Succinate dehydrogenase complex + 1070 Adenosine monophosphate + 1070 Pyrophosphate + 2140 Adenosine diphosphate + 2140 Phosphate (inorganic)  (cytosol)
   Genes: rplA, rplB, rplC, rplD, rplE, rplF, rplI, rplJ, rplK, rplL, rplM, rplN, rplO, rplP, rplQ, rplR, rplS, rplT, rplU, rplV, rplW, rplX, rplY, rpmA, rpmB, rpmC, rpmD, rpmE, rpmF, rpmG, rpmH, rpmI, rpmJ, rpsA, rpsB, rpsC, rpsD, rpsE, rpsF, rpsG, rpsH, rpsI, rpsJ, rpsK, rpsL, rpsM, rpsN, rpsO, rpsP, rpsQ, rpsR, rpsS, rpsT, rpsU_R

173. T_SFCA
   565 amino acid + 1695 Adenosine triphosphate -> Malic enzyme (NAD) + 565 Adenosine monophosphate + 565 Pyrophosphate + 1130 Adenosine diphosphate + 1130 Phosphate (inorganic)  (cytosol)
   Genes: rplA, rplB, rplC, rplD, rplE, rplF, rplI, rplJ, rplK, rplL, rplM, rplN, rplO, rplP, rplQ, rplR, rplS, rplT, rplU, rplV, rplW, rplX, rplY, rpmA, rpmB, rpmC, rpmD, rpmE, rpmF, rpmG, rpmH, rpmI, rpmJ, rpsA, rpsB, rpsC, rpsD, rpsE, rpsF, rpsG, rpsH, rpsI, rpsJ, rpsK, rpsL, rpsM, rpsN, rpsO, rpsP, rpsQ, rpsR, rpsS, rpsT, rpsU_R

174. T_SUCA
   1812 amino acid + 5436 Adenosine triphosphate -> 2-Ketoglutarate dehyrogenase + 1812 Adenosine monophosphate + 1812 Pyrophosphate + 3624 Adenosine diphosphate + 3624 Phosphate (inorganic)  (cytosol)
   Genes: rplA, rplB, rplC, rplD, rplE, rplF, rplI, rplJ, rplK, rplL, rplM, rplN, rplO, rplP, rplQ, rplR, rplS, rplT, rplU, rplV, rplW, rplX, rplY, rpmA, rpmB, rpmC, rpmD, rpmE, rpmF, rpmG, rpmH, rpmI, rpmJ, rpsA, rpsB, rpsC, rpsD, rpsE, rpsF, rpsG, rpsH, rpsI, rpsJ, rpsK, rpsL, rpsM, rpsN, rpsO, rpsP, rpsQ, rpsR, rpsS, rpsT, rpsU_R

175. T_SUCCR
   677 amino acid + 2031 Adenosine triphosphate -> Succinyl-CoA synthetase + 677 Adenosine monophosphate + 677 Pyrophosphate + 1354 Adenosine diphosphate + 1354 Phosphate (inorganic)  (cytosol)
   Genes: rplA, rplB, rplC, rplD, rplE, rplF, rplI, rplJ, rplK, rplL, rplM, rplN, rplO, rplP, rplQ, rplR, rplS, rplT, rplU, rplV, rplW, rplX, rplY, rpmA, rpmB, rpmC, rpmD, rpmE, rpmF, rpmG, rpmH, rpmI, rpmJ, rpsA, rpsB, rpsC, rpsD, rpsE, rpsF, rpsG, rpsH, rpsI, rpsJ, rpsK, rpsL, rpsM, rpsN, rpsO, rpsP, rpsQ, rpsR, rpsS, rpsT, rpsU_R

176. T_TALAR
   316 amino acid + 948 Adenosine triphosphate -> Transaldolase A + 316 Adenosine monophosphate + 316 Pyrophosphate + 632 Adenosine diphosphate + 632 Phosphate (inorganic)  (cytosol)
   Genes: rplA, rplB, rplC, rplD, rplE, rplF, rplI, rplJ, rplK, rplL, rplM, rplN, rplO, rplP, rplQ, rplR, rplS, rplT, rplU, rplV, rplW, rplX, rplY, rpmA, rpmB, rpmC, rpmD, rpmE, rpmF, rpmG, rpmH, rpmI, rpmJ, rpsA, rpsB, rpsC, rpsD, rpsE, rpsF, rpsG, rpsH, rpsI, rpsJ, rpsK, rpsL, rpsM, rpsN, rpsO, rpsP, rpsQ, rpsR, rpsS, rpsT, rpsU_R

177. T_TALBR
   317 amino acid + 951 Adenosine triphosphate -> Transaldolase B + 317 Adenosine monophosphate + 317 Pyrophosphate + 634 Adenosine diphosphate + 634 Phosphate (inorganic)  (cytosol)
   Genes: rplA, rplB, rplC, rplD, rplE, rplF, rplI, rplJ, rplK, rplL, rplM, rplN, rplO, rplP, rplQ, rplR, rplS, rplT, rplU, rplV, rplW, rplX, rplY, rpmA, rpmB, rpmC, rpmD, rpmE, rpmF, rpmG, rpmH, rpmI, rpmJ, rpsA, rpsB, rpsC, rpsD, rpsE, rpsF, rpsG, rpsH, rpsI, rpsJ, rpsK, rpsL, rpsM, rpsN, rpsO, rpsP, rpsQ, rpsR, rpsS, rpsT, rpsU_R

178. T_TKTA1R
   663 amino acid + 1989 Adenosine triphosphate -> Transketolase I + 663 Adenosine monophosphate + 663 Pyrophosphate + 1326 Adenosine diphosphate + 1326 Phosphate (inorganic)  (cytosol)
   Genes: rplA, rplB, rplC, rplD, rplE, rplF, rplI, rplJ, rplK, rplL, rplM, rplN, rplO, rplP, rplQ, rplR, rplS, rplT, rplU, rplV, rplW, rplX, rplY, rpmA, rpmB, rpmC, rpmD, rpmE, rpmF, rpmG, rpmH, rpmI, rpmJ, rpsA, rpsB, rpsC, rpsD, rpsE, rpsF, rpsG, rpsH, rpsI, rpsJ, rpsK, rpsL, rpsM, rpsN, rpsO, rpsP, rpsQ, rpsR, rpsS, rpsT, rpsU_R

179. T_TKTA2R
   663 amino acid + 1989 Adenosine triphosphate -> Transketolase I + 663 Adenosine monophosphate + 663 Pyrophosphate + 1326 Adenosine diphosphate + 1326 Phosphate (inorganic)  (cytosol)
   Genes: rplA, rplB, rplC, rplD, rplE, rplF, rplI, rplJ, rplK, rplL, rplM, rplN, rplO, rplP, rplQ, rplR, rplS, rplT, rplU, rplV, rplW, rplX, rplY, rpmA, rpmB, rpmC, rpmD, rpmE, rpmF, rpmG, rpmH, rpmI, rpmJ, rpsA, rpsB, rpsC, rpsD, rpsE, rpsF, rpsG, rpsH, rpsI, rpsJ, rpsK, rpsL, rpsM, rpsN, rpsO, rpsP, rpsQ, rpsR, rpsS, rpsT, rpsU_R

180. T_TKTB1R
   667 amino acid + 2001 Adenosine triphosphate -> Transketolase II + 667 Adenosine monophosphate + 667 Pyrophosphate + 1334 Adenosine diphosphate + 1334 Phosphate (inorganic)  (cytosol)
   Genes: rplA, rplB, rplC, rplD, rplE, rplF, rplI, rplJ, rplK, rplL, rplM, rplN, rplO, rplP, rplQ, rplR, rplS, rplT, rplU, rplV, rplW, rplX, rplY, rpmA, rpmB, rpmC, rpmD, rpmE, rpmF, rpmG, rpmH, rpmI, rpmJ, rpsA, rpsB, rpsC, rpsD, rpsE, rpsF, rpsG, rpsH, rpsI, rpsJ, rpsK, rpsL, rpsM, rpsN, rpsO, rpsP, rpsQ, rpsR, rpsS, rpsT, rpsU_R

181. T_TKTB2R
   667 amino acid + 2001 Adenosine triphosphate -> Transketolase II + 667 Adenosine monophosphate + 667 Pyrophosphate + 1334 Adenosine diphosphate + 1334 Phosphate (inorganic)  (cytosol)
   Genes: rplA, rplB, rplC, rplD, rplE, rplF, rplI, rplJ, rplK, rplL, rplM, rplN, rplO, rplP, rplQ, rplR, rplS, rplT, rplU, rplV, rplW, rplX, rplY, rpmA, rpmB, rpmC, rpmD, rpmE, rpmF, rpmG, rpmH, rpmI, rpmJ, rpsA, rpsB, rpsC, rpsD, rpsE, rpsF, rpsG, rpsH, rpsI, rpsJ, rpsK, rpsL, rpsM, rpsN, rpsO, rpsP, rpsQ, rpsR, rpsS, rpsT, rpsU_R

182. T_TPIAR
   255 amino acid + 765 Adenosine triphosphate -> Triosphosphate Isomerase + 255 Adenosine monophosphate + 255 Pyrophosphate + 510 Adenosine diphosphate + 510 Phosphate (inorganic)  (cytosol)
   Genes: rplA, rplB, rplC, rplD, rplE, rplF, rplI, rplJ, rplK, rplL, rplM, rplN, rplO, rplP, rplQ, rplR, rplS, rplT, rplU, rplV, rplW, rplX, rplY, rpmA, rpmB, rpmC, rpmD, rpmE, rpmF, rpmG, rpmH, rpmI, rpmJ, rpsA, rpsB, rpsC, rpsD, rpsE, rpsF, rpsG, rpsH, rpsI, rpsJ, rpsK, rpsL, rpsM, rpsN, rpsO, rpsP, rpsQ, rpsR, rpsS, rpsT, rpsU_R

183. T_ZWFR
   491 amino acid + 1473 Adenosine triphosphate -> Glucose 6-phosphate-1-dehydrogenase + 491 Adenosine monophosphate + 491 Pyrophosphate + 982 Adenosine diphosphate + 982 Phosphate (inorganic)  (cytosol)
   Genes: rplA, rplB, rplC, rplD, rplE, rplF, rplI, rplJ, rplK, rplL, rplM, rplN, rplO, rplP, rplQ, rplR, rplS, rplT, rplU, rplV, rplW, rplX, rplY, rpmA, rpmB, rpmC, rpmD, rpmE, rpmF, rpmG, rpmH, rpmI, rpmJ, rpsA, rpsB, rpsC, rpsD, rpsE, rpsF, rpsG, rpsH, rpsI, rpsJ, rpsK, rpsL, rpsM, rpsN, rpsO, rpsP, rpsQ, rpsR, rpsS, rpsT, rpsU_R

184. T_FORUPR
   285 amino acid + 855 Adenosine triphosphate -> Formate transport + 285 Adenosine monophosphate + 285 Pyrophosphate + 570 Adenosine diphosphate + 570 Phosphate (inorganic)  (cytosol)
   Genes: rplA, rplB, rplC, rplD, rplE, rplF, rplI, rplJ, rplK, rplL, rplM, rplN, rplO, rplP, rplQ, rplR, rplS, rplT, rplU, rplV, rplW, rplX, rplY, rpmA, rpmB, rpmC, rpmD, rpmE, rpmF, rpmG, rpmH, rpmI, rpmJ, rpsA, rpsB, rpsC, rpsD, rpsE, rpsF, rpsG, rpsH, rpsI, rpsJ, rpsK, rpsL, rpsM, rpsN, rpsO, rpsP, rpsQ, rpsR, rpsS, rpsT, rpsU_R

185. T_GLCPTS
   1306 amino acid + 3918 Adenosine triphosphate -> Glucose transport + 1306 Adenosine monophosphate + 1306 Pyrophosphate + 2612 Adenosine diphosphate + 2612 Phosphate (inorganic)  (cytosol)
   Genes: rplA, rplB, rplC, rplD, rplE, rplF, rplI, rplJ, rplK, rplL, rplM, rplN, rplO, rplP, rplQ, rplR, rplS, rplT, rplU, rplV, rplW, rplX, rplY, rpmA, rpmB, rpmC, rpmD, rpmE, rpmF, rpmG, rpmH, rpmI, rpmJ, rpsA, rpsB, rpsC, rpsD, rpsE, rpsF, rpsG, rpsH, rpsI, rpsJ, rpsK, rpsL, rpsM, rpsN, rpsO, rpsP, rpsQ, rpsR, rpsS, rpsT, rpsU_R

186. T_GLCUP
   464 amino acid + 1392 Adenosine triphosphate -> Glucose transport (low affinity) + 464 Adenosine monophosphate + 464 Pyrophosphate + 928 Adenosine diphosphate + 928 Phosphate (inorganic)  (cytosol)
   Genes: rplA, rplB, rplC, rplD, rplE, rplF, rplI, rplJ, rplK, rplL, rplM, rplN, rplO, rplP, rplQ, rplR, rplS, rplT, rplU, rplV, rplW, rplX, rplY, rpmA, rpmB, rpmC, rpmD, rpmE, rpmF, rpmG, rpmH, rpmI, rpmJ, rpsA, rpsB, rpsC, rpsD, rpsE, rpsF, rpsG, rpsH, rpsI, rpsJ, rpsK, rpsL, rpsM, rpsN, rpsO, rpsP, rpsQ, rpsR, rpsS, rpsT, rpsU_R

187. T_GLUPR
   281 amino acid + 843 Adenosine triphosphate -> Glycerol transporter + 281 Adenosine monophosphate + 281 Pyrophosphate + 562 Adenosine diphosphate + 562 Phosphate (inorganic)  (cytosol)
   Genes: rplA, rplB, rplC, rplD, rplE, rplF, rplI, rplJ, rplK, rplL, rplM, rplN, rplO, rplP, rplQ, rplR, rplS, rplT, rplU, rplV, rplW, rplX, rplY, rpmA, rpmB, rpmC, rpmD, rpmE, rpmF, rpmG, rpmH, rpmI, rpmJ, rpsA, rpsB, rpsC, rpsD, rpsE, rpsF, rpsG, rpsH, rpsI, rpsJ, rpsK, rpsL, rpsM, rpsN, rpsO, rpsP, rpsQ, rpsR, rpsS, rpsT, rpsU_R

188. T_LACYR
   417 amino acid + 1251 Adenosine triphosphate -> Lactose permease + 417 Adenosine monophosphate + 417 Pyrophosphate + 834 Adenosine diphosphate + 834 Phosphate (inorganic)  (cytosol)
   Genes: rplA, rplB, rplC, rplD, rplE, rplF, rplI, rplJ, rplK, rplL, rplM, rplN, rplO, rplP, rplQ, rplR, rplS, rplT, rplU, rplV, rplW, rplX, rplY, rpmA, rpmB, rpmC, rpmD, rpmE, rpmF, rpmG, rpmH, rpmI, rpmJ, rpsA, rpsB, rpsC, rpsD, rpsE, rpsF, rpsG, rpsH, rpsI, rpsJ, rpsK, rpsL, rpsM, rpsN, rpsO, rpsP, rpsQ, rpsR, rpsS, rpsT, rpsU_R

189. T_PIUP2R
   998 amino acid + 2994 Adenosine triphosphate -> Phosphate transport + 998 Adenosine monophosphate + 998 Pyrophosphate + 1996 Adenosine diphosphate + 1996 Phosphate (inorganic)  (cytosol)
   Genes: rplA, rplB, rplC, rplD, rplE, rplF, rplI, rplJ, rplK, rplL, rplM, rplN, rplO, rplP, rplQ, rplR, rplS, rplT, rplU, rplV, rplW, rplX, rplY, rpmA, rpmB, rpmC, rpmD, rpmE, rpmF, rpmG, rpmH, rpmI, rpmJ, rpsA, rpsB, rpsC, rpsD, rpsE, rpsF, rpsG, rpsH, rpsI, rpsJ, rpsK, rpsL, rpsM, rpsN, rpsO, rpsP, rpsQ, rpsR, rpsS, rpsT, rpsU_R

190. T_RIBUPR
   1257 amino acid + 3771 Adenosine triphosphate -> Ribose transport + 1257 Adenosine monophosphate + 1257 Pyrophosphate + 2514 Adenosine diphosphate + 2514 Phosphate (inorganic)  (cytosol)
   Genes: rplA, rplB, rplC, rplD, rplE, rplF, rplI, rplJ, rplK, rplL, rplM, rplN, rplO, rplP, rplQ, rplR, rplS, rplT, rplU, rplV, rplW, rplX, rplY, rpmA, rpmB, rpmC, rpmD, rpmE, rpmF, rpmG, rpmH, rpmI, rpmJ, rpsA, rpsB, rpsC, rpsD, rpsE, rpsF, rpsG, rpsH, rpsI, rpsJ, rpsK, rpsL, rpsM, rpsN, rpsO, rpsP, rpsQ, rpsR, rpsS, rpsT, rpsU_R

191. T_DCTAR
   428 amino acid + 1284 Adenosine triphosphate -> Succinate transport + 428 Adenosine monophosphate + 428 Pyrophosphate + 856 Adenosine diphosphate + 856 Phosphate (inorganic)  (cytosol)
   Genes: rplA, rplB, rplC, rplD, rplE, rplF, rplI, rplJ, rplK, rplL, rplM, rplN, rplO, rplP, rplQ, rplR, rplS, rplT, rplU, rplV, rplW, rplX, rplY, rpmA, rpmB, rpmC, rpmD, rpmE, rpmF, rpmG, rpmH, rpmI, rpmJ, rpsA, rpsB, rpsC, rpsD, rpsE, rpsF, rpsG, rpsH, rpsI, rpsJ, rpsK, rpsL, rpsM, rpsN, rpsO, rpsP, rpsQ, rpsR, rpsS, rpsT, rpsU_R

192. T_DCUAR
   433 amino acid + 1299 Adenosine triphosphate -> Succinate transport + 433 Adenosine monophosphate + 433 Pyrophosphate + 866 Adenosine diphosphate + 866 Phosphate (inorganic)  (cytosol)
   Genes: rplA, rplB, rplC, rplD, rplE, rplF, rplI, rplJ, rplK, rplL, rplM, rplN, rplO, rplP, rplQ, rplR, rplS, rplT, rplU, rplV, rplW, rplX, rplY, rpmA, rpmB, rpmC, rpmD, rpmE, rpmF, rpmG, rpmH, rpmI, rpmJ, rpsA, rpsB, rpsC, rpsD, rpsE, rpsF, rpsG, rpsH, rpsI, rpsJ, rpsK, rpsL, rpsM, rpsN, rpsO, rpsP, rpsQ, rpsR, rpsS, rpsT, rpsU_R

193. T_DCUBR
   446 amino acid + 1338 Adenosine triphosphate -> Succinate transport + 446 Adenosine monophosphate + 446 Pyrophosphate + 892 Adenosine diphosphate + 892 Phosphate (inorganic)  (cytosol)
   Genes: rplA, rplB, rplC, rplD, rplE, rplF, rplI, rplJ, rplK, rplL, rplM, rplN, rplO, rplP, rplQ, rplR, rplS, rplT, rplU, rplV, rplW, rplX, rplY, rpmA, rpmB, rpmC, rpmD, rpmE, rpmF, rpmG, rpmH, rpmI, rpmJ, rpsA, rpsB, rpsC, rpsD, rpsE, rpsF, rpsG, rpsH, rpsI, rpsJ, rpsK, rpsL, rpsM, rpsN, rpsO, rpsP, rpsQ, rpsR, rpsS, rpsT, rpsU_R

194. T_DCUC
   461 amino acid + 1383 Adenosine triphosphate -> Succinate efflux + 461 Adenosine monophosphate + 461 Pyrophosphate + 922 Adenosine diphosphate + 922 Phosphate (inorganic)  (cytosol)
   Genes: rplA, rplB, rplC, rplD, rplE, rplF, rplI, rplJ, rplK, rplL, rplM, rplN, rplO, rplP, rplQ, rplR, rplS, rplT, rplU, rplV, rplW, rplX, rplY, rpmA, rpmB, rpmC, rpmD, rpmE, rpmF, rpmG, rpmH, rpmI, rpmJ, rpsA, rpsB, rpsC, rpsD, rpsE, rpsF, rpsG, rpsH, rpsI, rpsJ, rpsK, rpsL, rpsM, rpsN, rpsO, rpsP, rpsQ, rpsR, rpsS, rpsT, rpsU_R

195. T_ArcA
   238 amino acid + 714 Adenosine triphosphate -> Aerobic/Anaerobic response regulator + 238 Adenosine monophosphate + 238 Pyrophosphate + 476 Adenosine diphosphate + 476 Phosphate (inorganic)  (cytosol)
   Genes: rplA, rplB, rplC, rplD, rplE, rplF, rplI, rplJ, rplK, rplL, rplM, rplN, rplO, rplP, rplQ, rplR, rplS, rplT, rplU, rplV, rplW, rplX, rplY, rpmA, rpmB, rpmC, rpmD, rpmE, rpmF, rpmG, rpmH, rpmI, rpmJ, rpsA, rpsB, rpsC, rpsD, rpsE, rpsF, rpsG, rpsH, rpsI, rpsJ, rpsK, rpsL, rpsM, rpsN, rpsO, rpsP, rpsQ, rpsR, rpsS, rpsT, rpsU_R

196. T_Cra
   334 amino acid + 1002 Adenosine triphosphate -> Catabolite activator protein + 334 Adenosine monophosphate + 334 Pyrophosphate + 668 Adenosine diphosphate + 668 Phosphate (inorganic)  (cytosol)
   Genes: rplA, rplB, rplC, rplD, rplE, rplF, rplI, rplJ, rplK, rplL, rplM, rplN, rplO, rplP, rplQ, rplR, rplS, rplT, rplU, rplV, rplW, rplX, rplY, rpmA, rpmB, rpmC, rpmD, rpmE, rpmF, rpmG, rpmH, rpmI, rpmJ, rpsA, rpsB, rpsC, rpsD, rpsE, rpsF, rpsG, rpsH, rpsI, rpsJ, rpsK, rpsL, rpsM, rpsN, rpsO, rpsP, rpsQ, rpsR, rpsS, rpsT, rpsU_R

197. T_DcuR
   239 amino acid + 717 Adenosine triphosphate -> Dicarboxylate response regulator + 239 Adenosine monophosphate + 239 Pyrophosphate + 478 Adenosine diphosphate + 478 Phosphate (inorganic)  (cytosol)
   Genes: rplA, rplB, rplC, rplD, rplE, rplF, rplI, rplJ, rplK, rplL, rplM, rplN, rplO, rplP, rplQ, rplR, rplS, rplT, rplU, rplV, rplW, rplX, rplY, rpmA, rpmB, rpmC, rpmD, rpmE, rpmF, rpmG, rpmH, rpmI, rpmJ, rpsA, rpsB, rpsC, rpsD, rpsE, rpsF, rpsG, rpsH, rpsI, rpsJ, rpsK, rpsL, rpsM, rpsN, rpsO, rpsP, rpsQ, rpsR, rpsS, rpsT, rpsU_R

198. T_DcuS
   543 amino acid + 1629 Adenosine triphosphate -> Dicarboxylate response sensor + 543 Adenosine monophosphate + 543 Pyrophosphate + 1086 Adenosine diphosphate + 1086 Phosphate (inorganic)  (cytosol)
   Genes: rplA, rplB, rplC, rplD, rplE, rplF, rplI, rplJ, rplK, rplL, rplM, rplN, rplO, rplP, rplQ, rplR, rplS, rplT, rplU, rplV, rplW, rplX, rplY, rpmA, rpmB, rpmC, rpmD, rpmE, rpmF, rpmG, rpmH, rpmI, rpmJ, rpsA, rpsB, rpsC, rpsD, rpsE, rpsF, rpsG, rpsH, rpsI, rpsJ, rpsK, rpsL, rpsM, rpsN, rpsO, rpsP, rpsQ, rpsR, rpsS, rpsT, rpsU_R

199. T_FadR
   239 amino acid + 717 Adenosine triphosphate -> Fatty acid/Acetate response regulator + 239 Adenosine monophosphate + 239 Pyrophosphate + 478 Adenosine diphosphate + 478 Phosphate (inorganic)  (cytosol)
   Genes: rplA, rplB, rplC, rplD, rplE, rplF, rplI, rplJ, rplK, rplL, rplM, rplN, rplO, rplP, rplQ, rplR, rplS, rplT, rplU, rplV, rplW, rplX, rplY, rpmA, rpmB, rpmC, rpmD, rpmE, rpmF, rpmG, rpmH, rpmI, rpmJ, rpsA, rpsB, rpsC, rpsD, rpsE, rpsF, rpsG, rpsH, rpsI, rpsJ, rpsK, rpsL, rpsM, rpsN, rpsO, rpsP, rpsQ, rpsR, rpsS, rpsT, rpsU_R

200. T_FNR
   250 amino acid + 750 Adenosine triphosphate -> Aerobic/Anaerobic response regulator + 250 Adenosine monophosphate + 250 Pyrophosphate + 500 Adenosine diphosphate + 500 Phosphate (inorganic)  (cytosol)
   Genes: rplA, rplB, rplC, rplD, rplE, rplF, rplI, rplJ, rplK, rplL, rplM, rplN, rplO, rplP, rplQ, rplR, rplS, rplT, rplU, rplV, rplW, rplX, rplY, rpmA, rpmB, rpmC, rpmD, rpmE, rpmF, rpmG, rpmH, rpmI, rpmJ, rpsA, rpsB, rpsC, rpsD, rpsE, rpsF, rpsG, rpsH, rpsI, rpsJ, rpsK, rpsL, rpsM, rpsN, rpsO, rpsP, rpsQ, rpsR, rpsS, rpsT, rpsU_R

201. T_GalR
   343 amino acid + 1029 Adenosine triphosphate -> Galactose operon repressor + 343 Adenosine monophosphate + 343 Pyrophosphate + 686 Adenosine diphosphate + 686 Phosphate (inorganic)  (cytosol)
   Genes: rplA, rplB, rplC, rplD, rplE, rplF, rplI, rplJ, rplK, rplL, rplM, rplN, rplO, rplP, rplQ, rplR, rplS, rplT, rplU, rplV, rplW, rplX, rplY, rpmA, rpmB, rpmC, rpmD, rpmE, rpmF, rpmG, rpmH, rpmI, rpmJ, rpsA, rpsB, rpsC, rpsD, rpsE, rpsF, rpsG, rpsH, rpsI, rpsJ, rpsK, rpsL, rpsM, rpsN, rpsO, rpsP, rpsQ, rpsR, rpsS, rpsT, rpsU_R

202. T_GalS
   346 amino acid + 1038 Adenosine triphosphate -> Galactose operon repressor + 346 Adenosine monophosphate + 346 Pyrophosphate + 692 Adenosine diphosphate + 692 Phosphate (inorganic)  (cytosol)
   Genes: rplA, rplB, rplC, rplD, rplE, rplF, rplI, rplJ, rplK, rplL, rplM, rplN, rplO, rplP, rplQ, rplR, rplS, rplT, rplU, rplV, rplW, rplX, rplY, rpmA, rpmB, rpmC, rpmD, rpmE, rpmF, rpmG, rpmH, rpmI, rpmJ, rpsA, rpsB, rpsC, rpsD, rpsE, rpsF, rpsG, rpsH, rpsI, rpsJ, rpsK, rpsL, rpsM, rpsN, rpsO, rpsP, rpsQ, rpsR, rpsS, rpsT, rpsU_R

203. T_GlpR
   252 amino acid + 756 Adenosine triphosphate -> Glycerol response regulator + 252 Adenosine monophosphate + 252 Pyrophosphate + 504 Adenosine diphosphate + 504 Phosphate (inorganic)  (cytosol)
   Genes: rplA, rplB, rplC, rplD, rplE, rplF, rplI, rplJ, rplK, rplL, rplM, rplN, rplO, rplP, rplQ, rplR, rplS, rplT, rplU, rplV, rplW, rplX, rplY, rpmA, rpmB, rpmC, rpmD, rpmE, rpmF, rpmG, rpmH, rpmI, rpmJ, rpsA, rpsB, rpsC, rpsD, rpsE, rpsF, rpsG, rpsH, rpsI, rpsJ, rpsK, rpsL, rpsM, rpsN, rpsO, rpsP, rpsQ, rpsR, rpsS, rpsT, rpsU_R

204. T_IclR
   274 amino acid + 822 Adenosine triphosphate -> Fatty acid/Acetate response regulator + 274 Adenosine monophosphate + 274 Pyrophosphate + 548 Adenosine diphosphate + 548 Phosphate (inorganic)  (cytosol)
   Genes: rplA, rplB, rplC, rplD, rplE, rplF, rplI, rplJ, rplK, rplL, rplM, rplN, rplO, rplP, rplQ, rplR, rplS, rplT, rplU, rplV, rplW, rplX, rplY, rpmA, rpmB, rpmC, rpmD, rpmE, rpmF, rpmG, rpmH, rpmI, rpmJ, rpsA, rpsB, rpsC, rpsD, rpsE, rpsF, rpsG, rpsH, rpsI, rpsJ, rpsK, rpsL, rpsM, rpsN, rpsO, rpsP, rpsQ, rpsR, rpsS, rpsT, rpsU_R

205. T_LacI
   360 amino acid + 1080 Adenosine triphosphate -> Lactose operon repressor + 360 Adenosine monophosphate + 360 Pyrophosphate + 720 Adenosine diphosphate + 720 Phosphate (inorganic)  (cytosol)
   Genes: rplA, rplB, rplC, rplD, rplE, rplF, rplI, rplJ, rplK, rplL, rplM, rplN, rplO, rplP, rplQ, rplR, rplS, rplT, rplU, rplV, rplW, rplX, rplY, rpmA, rpmB, rpmC, rpmD, rpmE, rpmF, rpmG, rpmH, rpmI, rpmJ, rpsA, rpsB, rpsC, rpsD, rpsE, rpsF, rpsG, rpsH, rpsI, rpsJ, rpsK, rpsL, rpsM, rpsN, rpsO, rpsP, rpsQ, rpsR, rpsS, rpsT, rpsU_R

206. T_Mlc
   406 amino acid + 1218 Adenosine triphosphate -> Glucose response regulator + 406 Adenosine monophosphate + 406 Pyrophosphate + 812 Adenosine diphosphate + 812 Phosphate (inorganic)  (cytosol)
   Genes: rplA, rplB, rplC, rplD, rplE, rplF, rplI, rplJ, rplK, rplL, rplM, rplN, rplO, rplP, rplQ, rplR, rplS, rplT, rplU, rplV, rplW, rplX, rplY, rpmA, rpmB, rpmC, rpmD, rpmE, rpmF, rpmG, rpmH, rpmI, rpmJ, rpsA, rpsB, rpsC, rpsD, rpsE, rpsF, rpsG, rpsH, rpsI, rpsJ, rpsK, rpsL, rpsM, rpsN, rpsO, rpsP, rpsQ, rpsR, rpsS, rpsT, rpsU_R

207. T_PdhR
   254 amino acid + 762 Adenosine triphosphate -> Pyruvate response regulator + 254 Adenosine monophosphate + 254 Pyrophosphate + 508 Adenosine diphosphate + 508 Phosphate (inorganic)  (cytosol)
   Genes: rplA, rplB, rplC, rplD, rplE, rplF, rplI, rplJ, rplK, rplL, rplM, rplN, rplO, rplP, rplQ, rplR, rplS, rplT, rplU, rplV, rplW, rplX, rplY, rpmA, rpmB, rpmC, rpmD, rpmE, rpmF, rpmG, rpmH, rpmI, rpmJ, rpsA, rpsB, rpsC, rpsD, rpsE, rpsF, rpsG, rpsH, rpsI, rpsJ, rpsK, rpsL, rpsM, rpsN, rpsO, rpsP, rpsQ, rpsR, rpsS, rpsT, rpsU_R

208. T_RbsR
   330 amino acid + 990 Adenosine triphosphate -> Ribose response regulator + 330 Adenosine monophosphate + 330 Pyrophosphate + 660 Adenosine diphosphate + 660 Phosphate (inorganic)  (cytosol)
   Genes: rplA, rplB, rplC, rplD, rplE, rplF, rplI, rplJ, rplK, rplL, rplM, rplN, rplO, rplP, rplQ, rplR, rplS, rplT, rplU, rplV, rplW, rplX, rplY, rpmA, rpmB, rpmC, rpmD, rpmE, rpmF, rpmG, rpmH, rpmI, rpmJ, rpsA, rpsB, rpsC, rpsD, rpsE, rpsF, rpsG, rpsH, rpsI, rpsJ, rpsK, rpsL, rpsM, rpsN, rpsO, rpsP, rpsQ, rpsR, rpsS, rpsT, rpsU_R

209. T_RpiR
   296 amino acid + 888 Adenosine triphosphate -> Ribose response regulator + 296 Adenosine monophosphate + 296 Pyrophosphate + 592 Adenosine diphosphate + 592 Phosphate (inorganic)  (cytosol)
   Genes: rplA, rplB, rplC, rplD, rplE, rplF, rplI, rplJ, rplK, rplL, rplM, rplN, rplO, rplP, rplQ, rplR, rplS, rplT, rplU, rplV, rplW, rplX, rplY, rpmA, rpmB, rpmC, rpmD, rpmE, rpmF, rpmG, rpmH, rpmI, rpmJ, rpsA, rpsB, rpsC, rpsD, rpsE, rpsF, rpsG, rpsH, rpsI, rpsJ, rpsK, rpsL, rpsM, rpsN, rpsO, rpsP, rpsQ, rpsR, rpsS, rpsT, rpsU_R

210. T_ASPT
   478 amino acid + 1434 Adenosine triphosphate -> L-aspartase + 478 Adenosine monophosphate + 478 Pyrophosphate + 956 Adenosine diphosphate + 956 Phosphate (inorganic)  (cytosol)
   Genes: rplA, rplB, rplC, rplD, rplE, rplF, rplI, rplJ, rplK, rplL, rplM, rplN, rplO, rplP, rplQ, rplR, rplS, rplT, rplU, rplV, rplW, rplX, rplY, rpmA, rpmB, rpmC, rpmD, rpmE, rpmF, rpmG, rpmH, rpmI, rpmJ, rpsA, rpsB, rpsC, rpsD, rpsE, rpsF, rpsG, rpsH, rpsI, rpsJ, rpsK, rpsL, rpsM, rpsN, rpsO, rpsP, rpsQ, rpsR, rpsS, rpsT, rpsU_R

211. T_R
   7132 amino acid + 21396 Adenosine triphosphate -> Ribosome + 7132 Adenosine monophosphate + 7132 Pyrophosphate + 14264 Adenosine diphosphate + 14264 Phosphate (inorganic)  (cytosol)
   Genes: rplA, rplB, rplC, rplD, rplE, rplF, rplI, rplJ, rplK, rplL, rplM, rplN, rplO, rplP, rplQ, rplR, rplS, rplT, rplU, rplV, rplW, rplX, rplY, rpmA, rpmB, rpmC, rpmD, rpmE, rpmF, rpmG, rpmH, rpmI, rpmJ, rpsA, rpsB, rpsC, rpsD, rpsE, rpsF, rpsG, rpsH, rpsI, rpsJ, rpsK, rpsL, rpsM, rpsN, rpsO, rpsP, rpsQ, rpsR, rpsS, rpsT, rpsU_R

212. T_Quota_protein
   461 amino acid + 1383 Adenosine triphosphate -> Quota_protein + 461 Adenosine monophosphate + 461 Pyrophosphate + 922 Adenosine diphosphate + 922 Phosphate (inorganic)  (cytosol)
   Genes: rplA, rplB, rplC, rplD, rplE, rplF, rplI, rplJ, rplK, rplL, rplM, rplN, rplO, rplP, rplQ, rplR, rplS, rplT, rplU, rplV, rplW, rplX, rplY, rpmA, rpmB, rpmC, rpmD, rpmE, rpmF, rpmG, rpmH, rpmI, rpmJ, rpsA, rpsB, rpsC, rpsD, rpsE, rpsF, rpsG, rpsH, rpsI, rpsJ, rpsK, rpsL, rpsM, rpsN, rpsO, rpsP, rpsQ, rpsR, rpsS, rpsT, rpsU_R

213. GALM2R
   b-D-Glucose -> a-D-Glucose  (cytosol)
   Genes: galM_GALM2R

214. GALM2R_rev
   a-D-Glucose -> b-D-Glucose  (cytosol)
   Genes: galM_GALM2R

215. GLK
   a-D-Glucose + Adenosine triphosphate -> Glucose 6-phosphate + Adenosine diphosphate  (cytosol)
   Genes: glk_GLK